Thiamin biosynthesis in Sinorhizobium meliloti 1021
Subsystem of Sinorhizobium_meliloti_1021_SEED_model (yw595/SEED), a genome-scale metabolic model of Sinorhizobium meliloti 1021. It holds 6 reactions and 6 genes.

- Glycine => 3 H+ + Iminoglycine in the cytosol. glycine oxidase (EC 1.4.3.19), encoded by peg.6163.
- H2O + AIR <=> 0.5 O2 + Phosphate + 2 H+ + Glycolaldehyde + Toxopyrimidine in the cytosol. 4-amino-5-hydroxymethyl-2-methylpyrimidine synthetase, encoded by peg.6162.
- ATP + Toxopyrimidine <=> ADP + 4-Amino-5-phosphomethyl-2-methylpyrimidine in the cytosol. ATP:4-amino-5-hydroxymethyl-2-methylpyrimidine 5-phosphotransferase (EC 2.7.1.49), encoded by peg.5722.
- ATP + 4-Amino-5-phosphomethyl-2-methylpyrimidine <=> ADP + 4-Amino-2-methyl-5-diphosphomethylpyrimidine in the cytosol. ATP:4-amino-2-methyl-5-phosphomethylpyrimidine phosphotransferase (EC 2.7.4.7), encoded by peg.5722.
- H+ + 4-Methyl-5--2-phosphoethyl-thiazole + 4-Amino-2-methyl-5-diphosphomethylpyrimidine <=> PPi + Thiamine phosphate in the cytosol. 2-Methyl-4-amino-5-hydroxymethylpyrimidine-diphosphate:4-methyl-5- (EC 2.5.1.3), encoded by (peg.4074) or (peg.6165).
- ATP + Thiamin <=> AMP + TPP in the cytosol. ATP:thiamin pyrophosphotransferase (EC 2.7.6.2), encoded by peg.4544.

Genes: peg.6163, peg.6162, peg.5722, peg.4544, peg.4074, peg.6165